antheraxanthin and violaxanthin biosynthesis in an organism or community that the file does not name
Subsystem of ViNE (diCenzo-GC/ViNE_Reconstruction), a genome-scale metabolic model of an organism or community that the file does not name. It holds 12 reactions and 16 genes.

1. zeaxanthin epoxidase
   Leave_PROTON[H] + Leave_OXYGEN-MOLECULE[H] + Leave_NADH[H] + Leave_CPD1F-130[H] -> Leave_NAD[H] + Leave_WATER[H] + Leave_CPD1F-131[H]  (H)
   Genes: Leave_MtrunA17Chr5g0402211 or Leave_MtrunA17Chr3g0118801 or Leave_MtrunA17Chr4g0010391 or Leave_MtrunA17Chr4g0077081 or Leave_MtrunA17Chr5g0399671 or Leave_MtrunA17Chr5g0399661

2. zeaxanthin epoxidase
   Leave_PROTON[H] + Leave_OXYGEN-MOLECULE[H] + Leave_NADH[H] + Leave_CPD1F-131[H] -> Leave_NAD[H] + Leave_WATER[H] + Leave_CPD1F-133[H]  (H)
   Genes: Leave_MtrunA17Chr5g0402211 or Leave_MtrunA17Chr3g0118801 or Leave_MtrunA17Chr4g0010391 or Leave_MtrunA17Chr4g0077081 or Leave_MtrunA17Chr5g0399671 or Leave_MtrunA17Chr5g0399661

3. violaxanthin de-epoxidase
   Leave_ASCORBATE[H] + Leave_CPD1F-133[H] -> Leave_WATER[H] + Leave_L-DEHYDRO-ASCORBATE[H] + Leave_CPD1F-131[H]  (H)
   Genes: Leave_MtrunA17Chr8g0383291 or Leave_MtrunA17Chr7g0275111

4. zeaxanthin epoxidase
   Leave_PROTON[H] + Leave_OXYGEN-MOLECULE[H] + Leave_NADPH[H] + Leave_CPD1F-131[H] -> Leave_WATER[H] + Leave_NADP[H] + Leave_CPD1F-133[H]  (H)
   Genes: Leave_MtrunA17Chr5g0402211 or Leave_MtrunA17Chr3g0118801 or Leave_MtrunA17Chr4g0010391 or Leave_MtrunA17Chr4g0077081 or Leave_MtrunA17Chr5g0399671 or Leave_MtrunA17Chr5g0399661

5. violaxanthin de-epoxidase
   Leave_ASCORBATE[H] + Leave_CPD1F-131[H] -> Leave_WATER[H] + Leave_L-DEHYDRO-ASCORBATE[H] + Leave_CPD1F-130[H]  (H)
   Genes: Leave_MtrunA17Chr8g0383291 or Leave_MtrunA17Chr7g0275111

6. zeaxanthin epoxidase
   Leave_PROTON[H] + Leave_OXYGEN-MOLECULE[H] + Leave_NADPH[H] + Leave_CPD1F-130[H] -> Leave_WATER[H] + Leave_NADP[H] + Leave_CPD1F-131[H]  (H)
   Genes: Leave_MtrunA17Chr5g0402211 or Leave_MtrunA17Chr3g0118801 or Leave_MtrunA17Chr4g0010391 or Leave_MtrunA17Chr4g0077081 or Leave_MtrunA17Chr5g0399671 or Leave_MtrunA17Chr5g0399661

7. zeaxanthin epoxidase
   Root_PROTON[H] + Root_OXYGEN-MOLECULE[H] + Root_NADH[H] + Root_CPD1F-130[H] -> Root_NAD[H] + Root_WATER[H] + Root_CPD1F-131[H]  (H)
   Genes: Root_MtrunA17Chr5g0402211 or Root_MtrunA17Chr3g0118801 or Root_MtrunA17Chr4g0010391 or Root_MtrunA17Chr4g0077081 or Root_MtrunA17Chr5g0399671 or Root_MtrunA17Chr5g0399661

8. zeaxanthin epoxidase
   Root_PROTON[H] + Root_OXYGEN-MOLECULE[H] + Root_NADH[H] + Root_CPD1F-131[H] -> Root_NAD[H] + Root_WATER[H] + Root_CPD1F-133[H]  (H)
   Genes: Root_MtrunA17Chr5g0402211 or Root_MtrunA17Chr3g0118801 or Root_MtrunA17Chr4g0010391 or Root_MtrunA17Chr4g0077081 or Root_MtrunA17Chr5g0399671 or Root_MtrunA17Chr5g0399661

9. violaxanthin de-epoxidase
   Root_ASCORBATE[H] + Root_CPD1F-133[H] -> Root_WATER[H] + Root_L-DEHYDRO-ASCORBATE[H] + Root_CPD1F-131[H]  (H)
   Genes: Root_MtrunA17Chr8g0383291 or Root_MtrunA17Chr7g0275111

10. zeaxanthin epoxidase
   Root_PROTON[H] + Root_OXYGEN-MOLECULE[H] + Root_NADPH[H] + Root_CPD1F-131[H] -> Root_WATER[H] + Root_NADP[H] + Root_CPD1F-133[H]  (H)
   Genes: Root_MtrunA17Chr5g0402211 or Root_MtrunA17Chr3g0118801 or Root_MtrunA17Chr4g0010391 or Root_MtrunA17Chr4g0077081 or Root_MtrunA17Chr5g0399671 or Root_MtrunA17Chr5g0399661

11. violaxanthin de-epoxidase
   Root_ASCORBATE[H] + Root_CPD1F-131[H] -> Root_WATER[H] + Root_L-DEHYDRO-ASCORBATE[H] + Root_CPD1F-130[H]  (H)
   Genes: Root_MtrunA17Chr8g0383291 or Root_MtrunA17Chr7g0275111

12. zeaxanthin epoxidase
   Root_PROTON[H] + Root_OXYGEN-MOLECULE[H] + Root_NADPH[H] + Root_CPD1F-130[H] -> Root_WATER[H] + Root_NADP[H] + Root_CPD1F-131[H]  (H)
   Genes: Root_MtrunA17Chr5g0402211 or Root_MtrunA17Chr3g0118801 or Root_MtrunA17Chr4g0010391 or Root_MtrunA17Chr4g0077081 or Root_MtrunA17Chr5g0399671 or Root_MtrunA17Chr5g0399661